LPL_RA6 (Devlin-Moyer/macaw): Terpenoid backbone biosynthesis
Organism: Lactiplantibacillus plantarum WCFS1
10 reactions and 9 genes.

- 2 NAD+ + CoA + (R)-Mevalonate <-> 2 NADH + 2 H+ + (S)-3-Hydroxy-3-methylglutaryl-CoA in the system. (R)-Mevalonate:NAD+ oxidoreductase (CoA-acetylating) (EC 1.1.1.88), encoded by lp_0447.
- ATP + (R)-Mevalonate <-> ADP + (R)-5-Phosphomevalonate in the system. ATP:(R)-mevalonate 5-phosphotransferase (EC 2.7.1.36), encoded by lp_1735.
- ATP + (R)-5-Phosphomevalonate <-> ADP + (R)-5-Diphosphomevalonate in the system. ATP:(R)-5-phosphomevalonate phosphotransferase (EC 2.7.4.2), encoded by lp_1733.
- ATP + (R)-5-Diphosphomevalonate <-> ADP + Orthophosphate + CO2 + Isopentenyl diphosphate in the system. ATP:(R)-5-diphosphomevalonate carboxy-lyase (adding ATP; isopentenyl-diphosphate-forming); (EC 4.1.1.33), encoded by lp_1734.
- Isopentenyl diphosphate + Dimethylallyl diphosphate <-> Diphosphate + Geranyl diphosphate in the system. Dimethylallyl-diphosphate:isopentenyl-diphosphate dimethylallyltranstransferase (EC 2.5.1.1), encoded by lp_1602.
- Isopentenyl diphosphate + Geranyl diphosphate <-> Diphosphate + trans,trans-Farnesyl diphosphate in the system. Geranyl-diphosphate:isopentenyl-diphosphate geranyltrans-transferase (EC 2.5.1.10), encoded by lp_1602.
- Isopentenyl diphosphate + trans,trans-Farnesyl diphosphate <-> Diphosphate + Geranylgeranyl diphosphate in the system. trans,trans-Farnesyl-diphosphate:isopentenyl-diphosphate farnesyltranstransferase (EC 2.5.1.29), encoded by lp_1602.
- 8 Isopentenyl diphosphate + trans,trans-Farnesyl diphosphate <-> 8 Diphosphate + di-trans,poly-cis-Undecaprenyl diphosphate in the system. (2E,6E)-farnesyl-diphosphate:isopentenyl-diphosphate cistransferase (adding 8 isopentenyl units) (EC 2.5.1.31), encoded by lp_2051.
- 5 Isopentenyl diphosphate + trans,trans-Farnesyl diphosphate <-> 5 Diphosphate + all-trans-Octaprenyl diphosphate in the system. (2E,6E)-farnesyl-diphosphate:isopentenyl-diphosphate farnesyltranstransferase (adding 5 isopentenyl units) (EC 2.5.1.90), encoded by lp_1066 or lp_1134.
- ATP + 4-(Cytidine 5'-diphospho)-2-C-methyl-D-erythritol <-> ADP + 2-Phospho-4-(cytidine 5'-diphospho)-2-C-methyl-D-erythritol in the system. ATP:4-(Cytidine 5'-diphospho)-2-C-methyl-D-erythritol 2-phosphotransferase (EC 2.7.1.148), encoded by lp_0460.